One subsystem of SRR9222442.asm1 (Gibbons-Lab/2021_microbiome_course_data), a genome-scale metabolic model of an organism or community that the file does not name: 3 reactions and 4 genes.
The model file names no subsystems; reactions are grouped by the subsystem or pathway that their identifiers have in BiGG, VMH, KEGG or MetaCyc, so a group may be only a fragment of its pathway.

1. Benzylsuccinate synthase, EC 4.1.99.11
   Fumarate + Toluene ⇌ Benzylsuccinate  (cytosol)
   Genes: k141_2_141

2. Phenylitaconyl-CoA hydratase, EC 4.2.1.-
   H2O + E-Phenylitaconyl-CoA ⇌ (Hydroxymethylphenyl)succinyl-CoA  (cytosol)
   Genes: k141_2_76

3. 2-[hydroxy(phenyl)methyl]-succinyl-CoA dehydrogenase
   (Hydroxymethylphenyl)succinyl-CoA + NAD+ ⇌ H+ + NADH + O-Succinylbenzoyl-CoA  (cytosol)
   Genes: k141_111_49 and k141_645_194

Genes: k141_2_141, k141_111_49, k141_645_194, k141_2_76

Subsystem: Aromatic Compound degradation